1352.8996 (emmamglass/Bacterial_Pathogens_GENRE_Database): genome-scale metabolic model of Enterococcus faecium
File 1352.8996.sbml in the GitHub repository emmamglass/Bacterial_Pathogens_GENRE_Database.

The model has 1168 reactions, 1253 metabolites and 1044 genes. Metabolites by compartment: cytosol 1212, extracellular 41.
The model file names no subsystems; reactions are grouped by the subsystem or pathway that their identifiers have in BiGG, VMH, KEGG or MetaCyc, so a group may be only a fragment of its pathway.

Subsystems (reactions, genes):
- Reactions with no subsystem: 135, 169
- Purine metabolism: 88, 110
- Pyrimidine metabolism: 77, 83
- Fatty acid biosynthesis: 44, 15
- Exchange and demand reactions: 42, 0
- Transport: 38, 0
- Glycolysis / Gluconeogenesis: 30, 59
- Galactose metabolism: 25, 40
- Cysteine and methionine metabolism: 25, 30
- Amino sugar and nucleotide sugar metabolism: 24, 30
- Pentose and glucuronate interconversions: 22, 28
- Pentose phosphate pathway: 21, 32
- Aminoacyl-tRNA biosynthesis: 21, 35
- Metabolism of xenobiotics by cytochrome P450: 21, 6
- Starch and sucrose metabolism: 20, 47
- Porphyrin and chlorophyll metabolism: 19, 21
- Arginine and proline metabolism: 18, 27
- Fructose and mannose metabolism: 17, 66
- Ubiquinone and other terpenoid-quinone biosynthesis: 17, 15
- Nicotinate and nicotinamide metabolism: 16, 19
- Valine, leucine and isoleucine degradation: 15, 7
- Glycerophospholipid metabolism: 14, 13
- Glycine, serine and threonine metabolism: 14, 22
- Phenylalanine metabolism: 13, 17
- Phenylalanine, tyrosine and tryptophan biosynthesis: 12, 19
- One carbon pool by folate: 12, 15
- Pyruvate metabolism: 12, 22
- Chlorocyclohexane and chlorobenzene degradation: 12, 5
- Terpenoid backbone biosynthesis: 12, 11
- Glycerolipid metabolism: 11, 22
- Alanine, aspartate and glutamate metabolism: 11, 18
- Pantothenate and CoA biosynthesis: 11, 10
- Lysine biosynthesis: 11, 19
- Inositol phosphate metabolism: 10, 13
- Chloroalkane and chloroalkene degradation: 9, 10
- Folate biosynthesis: 9, 6
- Peptidoglycan biosynthesis: 9, 17
- Propanoate metabolism: 9, 11
- Selenocompound metabolism: 8, 24
- Drug metabolism - other enzymes: 8, 12
- Riboflavin metabolism: 8, 17
- Glyoxylate and dicarboxylate metabolism: 8, 12
- Fatty acid elongation: 8, 4
- Streptomycin biosynthesis: 7, 15
- Methane metabolism: 7, 10
- beta-Alanine metabolism: 6, 7
- Aminobenzoate degradation: 6, 9
- Nitrogen metabolism: 6, 16
- Tryptophan metabolism: 6, 6
- Vitamin B6 metabolism: 6, 5
- Thiamine metabolism: 6, 6
- Benzoate degradation: 5, 8
- Glutathione metabolism: 5, 6
- Limonene and pinene degradation: 5, 2
- Drug metabolism - cytochrome P450: 4, 5
- Biotin metabolism: 4, 4
- Phenylpropanoid biosynthesis: 4, 4
- D-Glutamine and D-glutamate metabolism: 4, 6
- Valine, leucine and isoleucine biosynthesis: 4, 4
- Primary bile acid biosynthesis: 4, 3
- Histidine metabolism: 4, 2
- Taurine and hypotaurine metabolism: 4, 4
- Sulfur metabolism: 4, 6
- Nitrotoluene degradation: 3, 1
- D-Alanine metabolism: 3, 7
- Fluorobenzoate degradation: 3, 1
- Sphingolipid metabolism: 3, 9
- Carbon fixation in photosynthetic organisms: 3, 7
- Xylene degradation: 3, 2
- Monoterpenoid biosynthesis: 3, 1
- Ascorbate and aldarate metabolism: 2, 14
- Naphthalene degradation: 2, 5
- Fatty Acid Degradation: 2, 6
- Tyrosine metabolism: 2, 6
- Lipoic acid metabolism: 2, 2
- Citrate cycle (TCA cycle): 2, 4
- Toluene degradation: 2, 1
- Carbon fixation pathways in prokaryotes: 2, 2
- Butirosin and neomycin biosynthesis: 2, 2
- Phosphonate and phosphinate metabolism: 2, 3
- Cyanoamino acid metabolism: 2, 2
- Butanoate metabolism: 2, 2
- Styrene degradation: 2, 4
- Caprolactam degradation: 2, 2
- Lipopolysaccharide biosynthesis: 2, 2
- Arachidonic acid metabolism: 2, 1
- peptidoglycan biosynthesis II (staphylococci): 2, 0
- yersiniabactin biosynthesis: 2, 0
- Retinol metabolism: 1, 4
- cyanate degradation: 1, 3
- citrate lyase activation: 1, 2
- Biosynthesis of unsaturated fatty acids: 1, 4
- nylon-6 oligomer degradation: 1, 1
- dTDP-3-acetamido-alpha-D-fucose biosynthesis: 1, 1
- Biosynthesis of ansamycins: 1, 2
- fructoselysine and psicoselysine degradation: 1, 1
- lactose degradation II: 1, 5
- superpathway of seleno-compound metabolism: 1, 3
- Synthesis and degradation of ketone bodies: 1, 1
- glycerol degradation V: 1, 5
- trehalose degradation I (low osmolarity): 1, 3
- molybdenum cofactor biosynthesis: 1, 3
- Glycosphingolipid biosynthesis - ganglio series: 1, 2
- Zeatin biosynthesis: 1, 1
- N-Glycan biosynthesis: 1, 2
- beta-alanine biosynthesis II: 1, 2
- pyruvate fermentation to acetate and lactate I: 1, 5
- superpathway of cytosolic glycolysis (plants), pyruvate dehydrogenase and TCA cycle: 1, 2
- unsaturated, even numbered fatty acid beta-oxidation: 1, 1
- enterobacterial common antigen biosynthesis: 1, 2
- Penicillin and cephalosporin biosynthesis: 1, 1
- ribose phosphorylation: 1, 1
- Biosynthesis of vancomycin group antibiotics: 1, 1
- vancomycin resistance I: 1, 1
- Ether lipid metabolism: 1, 1
- Steroid hormone biosynthesis: 1, 1
- L-proline biosynthesis II (from arginine): 1, 0
- poly(ribitol phosphate) wall teichoic acid biosynthesis I (B. subtilis): 1, 0
- Lysine degradation: 1, 0
- superpathway of coenzyme A biosynthesis III (mammals): 1, 0
- L-phenylalanine degradation III: 1, 0
- stearate biosynthesis III (fungi): 1, 0
- rubber biosynthesis: 1, 0
- oleate biosynthesis III (cyanobacteria): 1, 0
- caffeine biosynthesis I: 1, 0
- hydrogen sulfide biosynthesis II (mammalian): 1, 0
- L-lysine biosynthesis I: 1, 0
- lovastatin biosynthesis: 1, 0
- L-tyrosine degradation III: 1, 0
- nitrite-dependent anaerobic methane oxidation: 1, 0
- nitrogen fixation II (flavodoxin): 1, 0
- hydrogen production I: 1, 0

Biomass reaction Biomass Reaction: 0.4 Protein biosynthesis + 0.15 RNA transcription + 0.05 DNA replication + 0.05 Lipid + 0.2 Cell Wall polymer + 0.2 Cofactor Pool + 20 H2O + 20 ATP => Biomass + 20 ADP + 20 Phosphate